De Novo Triacylglycerol Biosynthesis TG(22:0/18:0/14:1(9Z)) (PW154786)

Organism: Bos taurus
Category: Metabolic
Propagated by homology from PW020421

Reactions among these elements
1. Dihydroxyacetone phosphate + NADH => Glycerol 3-phosphate + NAD; catalyst: Glycerol-3-phosphate dehydrogenase [NAD(+)], cytoplasmic (GPD1)
2. Docosanoyl-CoA + Glycerol 3-phosphate => Coenzyme A + LysoPA(22:0/0:0); catalyst: Glycerol-3-phosphate acyltransferase (GNPAT)
3. LysoPA(22:0/0:0) + Stearoyl-CoA => Coenzyme A + PA(22:0/18:0); catalyst: 1-Acyl-sn-glycerol-3-phosphate acyltransferase (AGPAT1)
4. PA(22:0/18:0) + Water => DG(22:0/18:0/0:0) + Phosphate; catalyst: Phosphatidate phosphatase
5. DG(22:0/18:0/0:0) + Myristoleoyl-CoA => TG(22:0/18:0/14:1(9Z)) + Coenzyme A; catalyst: Diacylglycerol O-acyltransferase

Proteins
Glycerol-3-phosphate dehydrogenase [NAD(+)], cytoplasmic (GPD1, Q5EA88)

Metabolites
Coenzyme A; DG(22:0/18:0/0:0); Dihydroxyacetone phosphate; Docosanoyl-CoA; Glycerol 3-phosphate; Hydrogen Ion; LysoPA(22:0/0:0); Myristoleoyl-CoA; NAD; NADH; PA(22:0/18:0); Phosphate; Stearoyl-CoA; TG(22:0/18:0/14:1(9Z)); Water

Summary
A triglyceride (TG, triacylglycerol, TAG, or triacylglyceride) is an ester derived from glycerol and three fatty acids. Triglycerides are the main constituents of body fat in humans and other animals, as well as vegetable fat. They are also present in the blood to enable the bidirectional transference of adipose fat and blood glucose from the liver, and are a major component of human skin oils. (Wikipedia) De novo biosynthesis of triglycerides is also known as the phosphatidic acid pathway, and it is mainly associated with the liver and adipose tissue. All membrane-localized enzymes are coloured dark green in the image. First, dihydroxyacetone phosphate (or glycerone phosphate) from glycolysis is used by the cytosolic enzyme glycerol-3-phosphate dehydrogenase [NAD(+)] to synthesize sn-glycerol 3-phosphate. Second, the mitochondrial outer membrane enzyme glycerol-3-phosphate acyltransferase esterifies an acyl-group to the sn-1 position of sn-glycerol 3-phosphate to form 1-acyl-sn-glycerol 3-phosphate (lysophosphatidic acid or LPA). The next three steps are localized to the endoplasmic reticulum membrane. The enzyme 1-acyl-sn-glycerol-3-phosphate acyltransferase converts LPA into phosphatidic acid (1,2-diacyl-sn-glycerol 3-phosphate) by esterifying an acyl-group to the sn-2 position of the glycerol backbone. Next, magnesium-dependent phosphatidate phosphatase catalyzes the conversion of phosphatidic acid into diacylglycerol. Last, the enzyme diacylglycerol O-acyltransferase synthesizes triacylglycerol from diacylglycerol and a fatty acyl-CoA.